Path2Models BMID000000141481: Naphthalene degradation
Organism: Gardnerella vaginalis (strain ATCC 14019 / 317)
2 reactions and 2 genes.
The model assigns no subsystems; reactions are grouped by the KEGG pathway of their KEGG reaction, so a group may be only a fragment of its pathway. Arrows are two-way because the pipeline did not curate directions.

- H(+) + NADH(2-) + 1-naphthaldehyde <-> (1-naphthyl)methanol + NAD(+) in the intracellular. 1-hydroxymethylnaphthalene:NAD+ oxidoreductase (EC 1.1.1.1), encoded by HMPREF0421_20841 or HMPREF0421_21285.
- H(+) + NADH(2-) + 2-naphthaldehyde <-> (2-naphthyl)methanol + NAD(+) in the intracellular. (2-naphthyl)methanol:NAD+ oxidoreductase (EC 1.1.1.1, 1.1.1.90), encoded by HMPREF0421_20841 or HMPREF0421_21285.